A KEGG organism pathway
Organism: Mycobacterium intracellulare subsp. intracellulare (Prokaryotes > Bacteria > Actinomycetota > Mycobacterium)
Genes are placed on KEGG's reference pathway by orthology. The organism may not use every step.

## Genes
  MIP_02176: Putative undecaprenyl-phosphatealpha-N-acetylglucosaminyl 1-phosphate transferase [K02851; EC 2.7.8.33, 2.7.8.35]

The pathway described above: O-Antigen repeat unit biosynthesis - Mycobacterium intracellulare subsp. intracellulare
KEGG pathway mid00542
Class: Metabolism > Glycan biosynthesis and metabolism
